SRR9205623.asm1 (Gibbons-Lab/2021_microbiome_course_data): Lipid Metabolism
Organism: an organism or community that the file does not name
7 reactions and 4 genes.
The model file names no subsystems; reactions are grouped by the subsystem or pathway that their identifiers have in BiGG, VMH, KEGG or MetaCyc, so a group may be only a fragment of its pathway.

reaction | equation | compartment | EC | gene rule | PMID
GLCRt1: Transport by Glut-5 Transporter into Extracellular Space | D-Glucarate [extracellular space] <-> D-Glucarate [cytosol] | several | - | - | -
GPDDA1_1: Glycerophosphodiester phosphodiesterase (Glycerophosphocholine) | Sn-Glycero-3-phosphocholine + H2O -> Choline + Glycerol 3-phosphate + H+ | extracellular space | - | k141_25_168 or k141_46_16 | -
GPDDA2_1: Glycerophosphodiester phosphodiesterase (Glycerophosphoethanolamine) | Glycerophosphoglycerol + H2O -> Glycerol 3-phosphate + Glycerol + H+ | extracellular space | - | k141_25_168 or k141_46_16 | -
GPDDA3_1: Glycerophosphodiester phosphodiesterase (Glycerophosphoserine) | Glycerophosphoserine + H2O -> Glycerol 3-phosphate + H+ + L-Serine | extracellular space | - | k141_25_168 or k141_46_16 | -
GPDDA4_1: Glycerophosphodiester phosphodiesterase (Glycerophosphoglycerol) | Glycerophosphoglycerol [extracellular space] + H2O [cytosol] -> Glycerol 3-phosphate [cytosol] + Glycerol [cytosol] + H+ [cytosol] | several | - | k141_25_168 or k141_46_16 | -
GLYK1: Glycerol kinase (reversible) | ATP + Glycerol -> ADP + Glycerol 3-phosphate + H+ | cytosol | - | k141_46_76 | -
NADDPp_1: NAD diphosphatase, peroxisomal | H2O + NAD+ <-> AMP + NMN + 2 H+ | cytosol | - | k141_35_160 | -